# Valine, leucine and isoleucine degradation - Chryseobacterium sp. 6424
KEGG pathway chrz00280
Organism: Chryseobacterium sp. 6424 (Prokaryotes > Bacteria > Bacteroidota > Chryseobacterium)
Derived from the reference map by orthology, which does not show that the pathway is active here.
Class: Metabolism > Amino acid metabolism

Propanoyl-CoA metabolism, propanoyl-CoA => succinyl-CoA (module M00741, partly present):
(1) Propanoyl-CoA => (S)-Methylmalonyl-CoA. Reaction R01859. No gene is listed for this step.
(2) (S)-Methylmalonyl-CoA <=> (R)-Methylmalonyl-CoA. (R)-Methylmalonyl-CoA <=> (S)-Methylmalonyl-CoA (R02765, EC 5.1.99.1). Catalysed by methylmalonyl-CoA/ethylmalonyl-CoA epimerase: mce (CO230_08360).
(3) (R)-Methylmalonyl-CoA <=> Succinyl-CoA (R00833, EC 5.4.99.2). Catalysed by methylmalonyl-CoA mutase: CO230_06950.

Further reactions:
- L-Leucine <=> 4-Methyl-2-oxopentanoate. L-Leucine + 2-Oxoglutarate <=> 4-Methyl-2-oxopentanoate + L-Glutamate (R01090, EC 2.6.1.42). Catalysed by branched-chain amino acid aminotransferase: CO230_06275.
- 4-Methyl-2-oxopentanoate + Thiamin diphosphate => 3-Methyl-1-hydroxybutyl-ThPP. 4-Methyl-2-oxopentanoate + Thiamin diphosphate <=> 3-Methyl-1-hydroxybutyl-ThPP + CO2 (R07601, EC 1.2.4.4). Catalysed by 2-oxoisovalerate dehydrogenase E1 component: CO230_05290.
- 3-Methyl-1-hydroxybutyl-ThPP + Enzyme N6-(lipoyl)lysine <=> [Dihydrolipoyllysine-residue (2-methylpropanoyl)transferase] S-(3-methylbutanoyl)dihydrolipoyllysine + Thiamin diphosphate (R07602, EC 1.2.4.4). Catalysed by 2-oxoisovalerate dehydrogenase E1 component: CO230_05290.
- Enzyme N6-(dihydrolipoyl)lysine => Enzyme N6-(lipoyl)lysine. Enzyme N6-(dihydrolipoyl)lysine + NAD+ <=> Enzyme N6-(lipoyl)lysine + NADH + H+ (R07618, EC 1.8.1.4). Catalysed by dihydrolipoyl dehydrogenase: lpdA (CO230_04405), lpdA (CO230_06695).
- 3-Methylcrotonyl-CoA => 3-Methylglutaconyl-CoA. ATP + 3-Methylcrotonyl-CoA + HCO3- <=> ADP + Orthophosphate + 3-Methylglutaconyl-CoA (R04138, EC 6.4.1.4). Catalysed by 3-methylcrotonyl-CoA carboxylase beta subunit: CO230_02990.
- 3-Methyl-2-oxobutanoic acid + Thiamin diphosphate => 2-Methyl-1-hydroxypropyl-ThPP. 3-Methyl-2-oxobutanoic acid + Thiamin diphosphate <=> 2-Methyl-1-hydroxypropyl-ThPP + CO2 (R07599, EC 1.2.4.4). Catalysed by 2-oxoisovalerate dehydrogenase E1 component: CO230_05290.
- 2-Methyl-1-hydroxypropyl-ThPP + Enzyme N6-(lipoyl)lysine <=> [Dihydrolipoyllysine-residue (2-methylpropanoyl)transferase] S-(2-methylpropanoyl)dihydrolipoyllysine + Thiamin diphosphate (R07600, EC 1.2.4.4). Catalysed by 2-oxoisovalerate dehydrogenase E1 component: CO230_05290.
- (S)-3-Methyl-2-oxopentanoic acid + Thiamin diphosphate => 2-Methyl-1-hydroxybutyl-ThPP. (S)-3-Methyl-2-oxopentanoic acid + Thiamin diphosphate <=> 2-Methyl-1-hydroxybutyl-ThPP + CO2 (R07603, EC 1.2.4.4). Catalysed by 2-oxoisovalerate dehydrogenase E1 component: CO230_05290.
- Enzyme N6-(lipoyl)lysine + 2-Methyl-1-hydroxybutyl-ThPP => [Dihydrolipoyllysine-residue (2-methylpropanoyl)transferase] S-(2-methylbutanoyl)dihydrolipoyllysine + Thiamin diphosphate. 2-Methyl-1-hydroxybutyl-ThPP + Enzyme N6-(lipoyl)lysine <=> [Dihydrolipoyllysine-residue (2-methylpropanoyl)transferase] S-(2-methylbutanoyl)dihydrolipoyllysine + Thiamin diphosphate (R07604, EC 1.2.4.4). Catalysed by 2-oxoisovalerate dehydrogenase E1 component: CO230_05290.
- 2-Methylacetoacetyl-CoA => Propanoyl-CoA + Acetyl-CoA. Propanoyl-CoA + Acetyl-CoA <=> CoA + 2-Methylacetoacetyl-CoA (R00927, EC 2.3.1.16). Catalysed by acetyl-CoA acyltransferase: CO230_07005.
- Acetyl-CoA <=> Acetoacetyl-CoA. 2 Acetyl-CoA <=> CoA + Acetoacetyl-CoA (R00238, EC 2.3.1.16, 2.3.1.9). Catalysed by acetyl-CoA C-acetyltransferase: CO230_06905; acetyl-CoA acyltransferase: CO230_07005.
- (S)-Methylmalonate semialdehyde => Methylmalonate. (S)-Methylmalonate semialdehyde + NAD+ + H2O <=> Methylmalonate + NADH + H+ (R03869, EC 1.2.1.3). Catalysed by aldehyde dehydrogenase (NAD+): CO230_07190.
- Acetoacetate <=> Acetoacetyl-CoA. Succinyl-CoA + Acetoacetate <=> Succinate + Acetoacetyl-CoA (R00410, EC 2.8.3.5). Catalysed by 3-oxoacid CoA-transferase subunit A: CO230_05735; 3-oxoacid CoA-transferase subunit B: CO230_05740.
- L-Valine <=> 3-Methyl-2-oxobutanoic acid. L-Valine + 2-Oxoglutarate <=> 3-Methyl-2-oxobutanoic acid + L-Glutamate (R01214, EC 2.6.1.42). Catalysed by branched-chain amino acid aminotransferase: CO230_06275.
- L-Isoleucine <=> (S)-3-Methyl-2-oxopentanoic acid. L-Isoleucine + 2-Oxoglutarate <=> (S)-3-Methyl-2-oxopentanoic acid + L-Glutamate (R02199, EC 2.6.1.42). Catalysed by branched-chain amino acid aminotransferase: CO230_06275.
